Inositol Metabolism in Klebsiella pneumoniae strain iKP_SP1188
Subsystem of iYL1228 strain model iKP_SP1188, a genome-scale metabolic model of Klebsiella pneumoniae strain iKP_SP1188. It holds 6 reactions and 7 genes.

1. Inositol 2-dehydrogenase (INS2D), EC 1.1.1.18
   Myo-Inositol + Nicotinamide adenine dinucleotide → 2-Inosose + H+ + Nicotinamide adenine dinucleotide - reduced  (cytosol)
   Genes: KPSP_00223 or KPSP_03057

2. 2-Inosose dehydratase (2INSD), EC 4.2.1.44
   2-Inosose → D-2,3-Diketo 4-deoxy-epi-inositol + H2O  (cytosol)
   Genes: KPSP_03059

3. D-2,3-Diketo 4-deoxy-epi-inositol dehydratase (DKDID), EC 3.7.1
   D-2,3-Diketo 4-deoxy-epi-inositol + H2O → 2-Deoxy-5-keto-D-gluconic acid + H+  (cytosol)
   Genes: KPSP_03053 and KPSP_03056

4. 2-Deoxy-5-Keto-D-gluconate kinase (D5KGK), EC 2.7.1.92
   ATP C10H12N5O13P3 + 2-Deoxy-5-keto-D-gluconic acid → ADP C10H12N5O10P2 + 2-Deoxy-5-keto-D-gluconic acid 6-phosphate + H+  (cytosol)
   Genes: KPSP_03055

5. 2-Deoxy-5-keto-D-gluconate 6-phosphate aldolase (D5KGPA), EC 4.1.2.29
   2-Deoxy-5-keto-D-gluconic acid 6-phosphate → Dihydroxyacetone phosphate + Malonate semialdehyde  (cytosol)

6. Methylmalonate-semialdehyde dehydrogenase (malonic semialdehyde) (MMSAD3), EC 1.2.1, 1.2.1.18, 1.2.1.27
   Coenzyme A + Malonate semialdehyde + Nicotinamide adenine dinucleotide → Acetyl-CoA + CO2 + Nicotinamide adenine dinucleotide - reduced  (cytosol)
   Genes: KPSP_03052

Genes: KPSP_03059, KPSP_03055, KPSP_03053, KPSP_03056, KPSP_00223, KPSP_03057, KPSP_03052